One subsystem of BPE_RA1 (Devlin-Moyer/macaw), a genome-scale metabolic model of an organism or community that the file does not name: 31 reactions and 43 genes.

1. O-phospho-L-serine phosphohydrolase, EC 3.1.3.3
   H2O + O-Phospho-L-serine <-> Orthophosphate + L-Serine  (system)
   Genes: BP0863

2. L-serine ammonia-lyase, EC 4.3.1.17, 4.3.1.19
   L-Serine <-> Ammonia + Pyruvate  (system)
   Genes: BP1258 or BP0139 or BP0798 or BP3420

3. 5,10-Methylenetetrahydrofolate:glycine hydroxymethyltransferase, EC 2.1.2.1
   H2O + Glycine + 5,10-Methylenetetrahydrofolate <-> L-Serine + Tetrahydrofolate  (system)
   Genes: BP2952

4. CDP-diacylglycerol:L-serine 3-phosphatidyltransferase, EC 2.7.8.8
   L-Serine + CDP-diacylglycerol <-> CMP + Phosphatidylserine  (system)
   Genes: BP0792

5. L-serine hydro-lyase [adding 1-C-(indol-3-yl)glycerol 3-phosphate; L-tryptophan and glyceraldehyde-3-phosphate-forming], EC 4.2.1.20
   L-Serine + Indoleglycerol phosphate <-> H2O + L-Tryptophan + D-Glyceraldehyde 3-phosphate  (system)
   Genes: BP3590 or BP3589

6. S-aminomethyldihydrolipoylprotein:(6S)-tetrahydrofolate aminomethyltransferase (ammonia-forming), EC 2.1.2.10
   Tetrahydrofolate + S-Aminomethyldihydrolipoylprotein <-> Ammonia + 5,10-Methylenetetrahydrofolate + Dihydrolipoylprotein  (system)
   Genes: BP0195

7. dihydrolipoylprotein:NAD+ oxidoreductase, EC 1.8.1.4
   NAD+ + Dihydrolipoylprotein -> NADH + H+ + Lipoylprotein  (system)
   Genes: BP1126 or BP0618 or BP0995 or BP1729

8. glycine:lipoylprotein oxidoreductase (decarboxylating and acceptor-aminomethylating), EC 1.4.4.2
   Glycine + Lipoylprotein <-> CO2 + S-Aminomethyldihydrolipoylprotein  (system)
   Genes: BP0197

9. sarcosine:oxygen oxidoreductase (demethylating), EC 1.5.3.1
   H2O + Oxygen + Sarcosine <-> Hydrogen peroxide + Glycine + Formaldehyde  (system)
   Genes: BP0755 or BP2516 or BP2518

10. Acetyl-CoA:glycine C-acetyltransferase, EC 2.3.1.29
   Acetyl-CoA + Glycine <-> CoA + L-2-Amino-3-oxobutanoic acid  (system)
   Genes: BP2164

11. L-threonine acetaldehyde-lyase (glycine-forming), EC 4.1.2.5, 4.1.2.48
   L-Threonine <-> Glycine + Acetaldehyde  (system)
   Genes: BP2407

12. L-allo-threonine acetaldehyde-lyase (glycine-forming), EC 4.1.2.48, 4.1.2.49
   L-Allothreonine <-> Glycine + Acetaldehyde  (system)
   Genes: BP2407

13. D-Glycerate:NAD+ 2-oxidoreductase, EC 1.1.1.26, 1.1.1.29, 1.1.1.81
   NAD+ + D-Glycerate <-> NADH + H+ + Hydroxypyruvate  (system)
   Genes: BP3543 or BP3271 or BP2304 or BP0283

14. D-Glycerate:NADP+ 2-oxidoreductase, EC 1.1.1.79, 1.1.1.81
   NADP+ + D-Glycerate <-> NADPH + H+ + Hydroxypyruvate  (system)
   Genes: BP3543 or BP2304 or BP0283

15. 3-Phospho-D-glycerate:NAD+ 2-oxidoreductase, EC 1.1.1.95
   NAD+ + 3-Phospho-D-glycerate <-> NADH + H+ + 3-Phosphonooxypyruvate  (system)
   Genes: BP0155 or BP3271

16. 3-Phosphoserine:2-oxoglutarate aminotransferase, EC 2.6.1.52
   2-Oxoglutarate + O-Phospho-L-serine <-> L-Glutamate + 3-Phosphonooxypyruvate  (system)
   Genes: BP0945

17. L-2,4-diaminobutyrate:2-oxoglutarate 4-aminotransferase, EC 2.6.1.76
   L-Glutamate + L-Aspartate 4-semialdehyde <-> 2-Oxoglutarate + L-2,4-Diaminobutanoate  (system)
   Genes: BP2218

18. acetyl-CoA:L-2,4-diaminobutanoate N4-acetyltransferase, EC 2.3.1.178
   Acetyl-CoA + L-2,4-Diaminobutanoate <-> CoA + N(gamma)-Acetyldiaminobutyrate  (system)
   Genes: BP2215

19. N2-acetyl-L-2,4-diaminobutanoate amidohydrolase, EC 3.5.1.125
   H2O + N-alpha-Acetyl-L-2,4-diaminobutyrate <-> Acetate + L-2,4-Diaminobutanoate  (system)
   Genes: BP2426

20. ATP:L-homoserine O-phosphotransferase, EC 2.7.1.39
   ATP + L-Homoserine <-> ADP + O-Phospho-L-homoserine  (system)
   Genes: BP1084

21. O-phospho-L-homoserine phosphate-lyase (adding water;L-threonine-forming), EC 4.2.3.1
   H2O + O-Phospho-L-homoserine <-> Orthophosphate + L-Threonine  (system)
   Genes: BP2783

22. L-threonine ammonia-lyase (2-oxobutanoate-forming), EC 4.3.1.19
   L-Threonine <-> Ammonia + 2-Oxobutanoate  (system)
   Genes: BP0139 or BP0798 or BP3420

23. L-Homoserine:NAD+ oxidoreductase, EC 1.1.1.3
   NAD+ + L-Homoserine <-> NADH + H+ + L-Aspartate 4-semialdehyde  (system)
   Genes: BP2784

24. L-homoserine:NADP+ oxidoreductase, EC 1.1.1.3
   NADP+ + L-Homoserine <-> NADPH + H+ + L-Aspartate 4-semialdehyde  (system)
   Genes: BP2784

25. L-Aspartate-4-semialdehyde:NADP+ oxidoreductase (phosphorylating), EC 1.2.1.11
   NADP+ + Orthophosphate + L-Aspartate 4-semialdehyde <-> NADPH + H+ + 4-Phospho-L-aspartate  (system)
   Genes: BP1484

26. ATP:L-aspartate 4-phosphotransferase, EC 2.7.2.4
   ATP + L-Aspartate <-> ADP + 4-Phospho-L-aspartate  (system)
   Genes: BP1913

27. L-Aspartate-4-semialdehyde:NAD+ oxidoreductase, EC 1.2.1.-
   H2O + NAD+ + L-Aspartate 4-semialdehyde -> NADH + L-Aspartate + H+  (system)
   Genes: BP0757 or BP1976

28. aminoacetone:oxygen oxidoreductase(deaminating), EC 1.4.3.4, 1.4.3.21
   H2O + Oxygen + Aminoacetone -> Ammonia + Hydrogen peroxide + Methylglyoxal  (system)
   Genes: BP2602

29. choline,reduced-ferredoxin:oxygen oxidoreductase, EC 1.14.15.7
   Oxygen + 2 H+ + Choline + 2 Reduced ferredoxin -> 2 H2O + 2 Oxidized ferredoxin + Betaine aldehyde  (system)
   Genes: BP2804 or BP2460

30. p-cumic alcohol:NAD+ oxidoreductase, EC 1.2.1.8
   H2O + NAD+ + Betaine aldehyde <-> NADH + 2 H+ + Betaine  (system)
   Genes: BP0465 or BP0207 or BP0360 or BP0919

31. p-Cumic alcohol:NADP+ oxidoreductase, EC 1.2.1.8
   H2O + NADP+ + Betaine aldehyde <-> NADPH + 2 H+ + Betaine  (system)
   Genes: BP0465 or BP0207 or BP0360 or BP0919

Subsystem: Glycine, serine and threonine metabolism